Propanoate metabolism in Streptococcus pneumoniae England14 9
Subsystem of AGORA2 Streptococcus pneumoniae England14 9, a genome-scale metabolic model of Streptococcus pneumoniae England14 9, version 2.01. It holds 3 reactions and 4 genes.

reaction | equation | compartment | EC | gene rule | PMID
OBTFL: 2-Oxobutanoate formate lyase | 2-Oxobutanoate + CoA -> Formate + Propanoyl-CoA | cytosol | 2.3.1.54 | CN75_RS04360 or CN75_RS05255 | -
PTA2: Phosphate acetyltransferase | phosphate + Propanoyl-CoA -> CoA + Propanoyl phosphate | cytosol | 2.3.1.8 | CN75_RS08735 | -
PPAKr: Propionate kinase | ADP + Propanoyl phosphate <-> ATP + Propionate | cytosol | 2.7.2.1 | CN75_RS12610 | -

Genes: CN75_RS04360, CN75_RS05255, CN75_RS12610, CN75_RS08735